146 (SBRG/bigg_models): genome-scale metabolic model of an organism or community that the file does not name
File 146.xml in the GitHub repository SBRG/bigg_models.

The model has 2770 reactions, 2349 metabolites and 1347 genes. Metabolites by compartment: cytosol 1105, extracellular 769, periplasm 475.

Subsystems (reactions, genes):
- Exchange and demand reactions: 343, 0
- Transport, Inner Membrane: 332, 246
- Transport, Outer Membrane Porin: 271, 7
- Glycerophospholipid Metabolism: 246, 24
- Cofactor and Prosthetic Group Biosynthesis: 228, 180
- Alternate Carbon Metabolism: 199, 178
- Nucleotide Salvage Pathway: 141, 78
- Cell Envelope Biosynthesis: 132, 49
- Inorganic Ion Transport and Metabolism: 116, 71
- Lipopolysaccharide Biosynthesis / Recycling: 56, 43
- Exchange: 54, 6
- Membrane Lipid Metabolism: 52, 14
- Oxidative Phosphorylation: 51, 90
- Transport, Outer Membrane: 46, 24
- Arginine and Proline Metabolism: 41, 40
- Murein Recycling: 38, 29
- Unassigned: 28, 34
- Purine and Pyrimidine Biosynthesis: 26, 22
- Tyrosine, Tryptophan, and Phenylalanine Metabolism: 23, 24
- tRNA Charging: 22, 23
- Glycolysis/Gluconeogenesis: 22, 32
- Transport Outer Membrane Porin: 21, 6
- Transport: 21, 15
- Threonine and Lysine Metabolism: 19, 19
- Valine, Leucine, and Isoleucine Metabolism: 16, 15
- Aromatic Acid Breakdown: 16, 17
- Murein Biosynthesis: 15, 10
- Citric Acid Cycle: 14, 21
- Cysteine Metabolism: 14, 25
- Methionine Metabolism: 14, 13
- Glycine and Serine Metabolism: 14, 14
- Nitrogen Metabolism: 13, 16
- Pentose Phosphate Pathway: 12, 13
- Reactions with no subsystem: 11, 7
- Pyruvate Metabolism: 11, 38
- Alanine and Aspartate Metabolism: 10, 13
- Histidine Metabolism: 10, 9
- Methylglyoxal Metabolism: 9, 8
- Folate Metabolism: 9, 10
- 4 hydroxyphenylacetate catabolism: 9, 8
- Anaplerotic Reactions: 8, 10
- Transport Inner Membrane: 7, 5
- Glutamate Metabolism: 6, 10
- Inner Membrane: 6, 1
- Glyoxylate Metabolism: 4, 4
- Alternate Carbon source: 4, 6
- Lysine Metabolism: 3, 3
- penicillin breakdown: 3, 5
- Lipopolysaccharide Biosynthesis Recycling: 2, 6
- Alternate Carbon metabolism: 1, 2
- Transport Outer Membrane: 1, 5
- Histidine metabolism: 1, 0
- Translation: 1, 1
- Tyrosine metabolism: 1, 1
- Tryptophan metabolism: 1, 1
- Phenylalanine Metabolism: 1, 5
- purine metabolism: 1, 1

Biomass reaction Ec_biomass_iJO1366_WT_53p95M: 0.140101 UTP [cytosol] + 0.149336 L-Methionine [cytosol] + 0.000223 10-Formyltetrahydrofolate [cytosol] + 0.005448 two disacharide linked murein units, tetrapeptide corsslinked tetrapeptide (A2pm->D-ala) (middle of chain) [periplasm] + 0.000223 Riboflavin [cytosol] + 0.000223 Protoheme [cytosol] + 0.209684 L-Serine [cytosol] + 54.12 ATP [cytosol] + 2e-06 Biotin [cytosol] + 3e-06 lipoate (protein bound) [cytosol] + 0.129799 CTP [cytosol] + 0.000223 5-Methyltetrahydrofolate [cytosol] + 0.007428 Fe3+ [cytosol] + 0.024805 dTTP [cytosol] + 0.000307 nickel [cytosol] + 2.4e-05 Co2+ [cytosol] + 0.002288 Phosphatidylglycerol (dioctadec-11-enoyl, n-C18:1) [cytosol] + 0.499149 L-Alanine [cytosol] + 0.012747 phosphatidylethanolamine (dioctadec-11-enoyl, n-C18:1) [periplasm] + 0.025612 dGTP [cytosol] + 0.004892 Phosphatidylglycerol (dihexadecanoyl, n-C16:0) [periplasm] + 48.7529 H2O [cytosol] + 0.209121 GTP [cytosol] + 0.004957 phosphatidylethanolamine (dioctadec-11-enoyl, n-C18:1) [cytosol] + 0.000279 Acetyl-CoA [cytosol] + 0.234232 L-Asparagine [cytosol] + 0.000324 Zinc [cytosol] + 0.000223 Heme O [cytosol] + 5.5e-05 Undecaprenyl diphosphate [cytosol] + 3.1e-05 Malonyl-CoA [cytosol] + 0.000248 [4Fe-4S] iron-sulfur cluster [cytosol] + 0.012366 phosphatidylethanolamine (dihexadecanoyl, n-C16:0) [cytosol] + 0.282306 L-Isoleucine [cytosol] + 0.000223 5,10-Methylenetetrahydrofolate [cytosol] + 0.000116 bis-molybdopterin guanine dinucleotide [cytosol] + 7e-06 molybdopterin cytosine dinucleotide [cytosol] + 0.000168 Coenzyme A [cytosol] + 0.000658 Mn2+ [cytosol] + 0.000223 Pyridoxal 5'-phosphate [cytosol] + 9.8e-05 Succinyl-CoA [cytosol] + 0.03327 Putrescine [cytosol] + 0.005707 Phosphatidylglycerol (dihexadecanoyl, n-C16:0) [cytosol] + 0.000223 Enterochelin [cytosol] + 0.009618 phosphatidylethanolamine (dihexadec-9enoyl, n-C16:1) [cytosol] + 0.00118 cardiolipin (tetraoctadec-11-enoyl, n-C18:1) [periplasm] + 0.234232 L-Aspartate [cytosol] + 0.001345 two linked disacharide tripeptide murein units (uncrosslinked, middle of chain) [periplasm] + 0.008151 core oligosaccharide lipid A [extracellular] + 0.255712 L-Glutamate [cytosol] + 0.088988 L-Cysteine [cytosol] + 0.002944 cardiolipin (tetrahexadecanoyl, n-C16:0) [periplasm] + 0.000223 Adenosylcobalamin [cytosol] + 0.000223 Siroheme [cytosol] + 0.333448 L-Lysine [cytosol] + 0.000335 Nicotinamide adenine dinucleotide phosphate - reduced [cytosol] + 2.5e-05 [2Fe-2S] iron-sulfur cluster [cytosol] + 0.005381 two linked disacharide tetrapeptide murein units (uncrosslinked, middle of chain) [periplasm] + 0.411184 L-Valine [cytosol] + 0.000674 Cu2+ [cytosol] + 0.004952 Calcium [cytosol] + 0.255712 L-Glutamine [cytosol] + 0.000673 three disacharide linked murein units (tetrapeptide crosslinked tetrapeptide (A2pm->D-ala) & tetrapeptide corsslinked tetrapeptide (A2pm->D-ala)) (middle of chain) [periplasm] + 7e-06 molybdopterin guanine dinucleotide [cytosol] + 0.031798 phosphatidylethanolamine (dihexadecanoyl, n-C16:0) [periplasm] + 0.000223 Flavin adenine dinucleotide oxidized [cytosol] + 0.246506 L-Threonine [cytosol] + 0.006744 Spermidine [cytosol] + 0.012379 Ammonium [cytosol] + 0.055234 L-Tryptophan [cytosol] + 0.024732 phosphatidylethanolamine (dihexadec-9enoyl, n-C16:1) [periplasm] + 0.024805 dATP [cytosol] + 0.180021 L-Phenylalanine [cytosol] + 0.000223 Reduced glutathione [cytosol] + 0.004952 Chloride [cytosol] + 0.000223 Ubiquinol-8 [cytosol] + 0.001961 Phosphatidylglycerol (dioctadec-11-enoyl, n-C18:1) [periplasm] + 0.28742 L-Arginine [cytosol] + 0.214798 L-Proline [cytosol] + 0.154187 Glycogen [cytosol] + 0.004126 Sulfate [cytosol] + 0.000112 Nicotinamide adenine dinucleotide phosphate [cytosol] + 0.001787 Nicotinamide adenine dinucleotide [cytosol] + 0.000223 Thiamine diphosphate [cytosol] + 0.000223 chorismate [cytosol] + 0.006388 Fe2+ [cytosol] + 0.00229 cardiolipin (tetrahexadec-9-enoyl, n-C16:1) [periplasm] + 0.003805 Phosphatidylglycerol (dihexadec-9-enoyl, n-C16:1) [periplasm] + 0.133993 L-Tyrosine [cytosol] + 7e-06 Molybdate [cytosol] + 0.000223 2-Demethylmenaquinol 8 [cytosol] + 0.000605 two disacharide linked murein units, tripeptide crosslinked tetrapeptide (A2pm->D-ala) (middle of chain) [periplasm] + 0.595297 Glycine [cytosol] + 0.18569 potassium [cytosol] + 0.025612 dCTP [cytosol] + 4.5e-05 Nicotinamide adenine dinucleotide - reduced [cytosol] + 0.000223 5,6,7,8-Tetrahydrofolate [cytosol] + 0.000223 S-Adenosyl-L-methionine [cytosol] + 0.437778 L-Leucine [cytosol] + 0.004439 Phosphatidylglycerol (dihexadec-9-enoyl, n-C16:1) [cytosol] + 0.092056 L-Histidine [cytosol] + 0.008253 magnesium [cytosol] + 0.000223 Menaquinol 8 [cytosol] => 0.749831 Diphosphate [cytosol] + 53.95 ADP [cytosol] + 53.95 H+ [cytosol] + 53.9459 Phosphate [cytosol]

Biomass reaction Ec_biomass_iJO1366_core_53p95M: 54.1248 ATP [cytosol] + 0.153686 L-Methionine [cytosol] + 0.000223 10-Formyltetrahydrofolate [cytosol] + 0.000223 Riboflavin [cytosol] + 0.000223 Protoheme [cytosol] + 0.215792 L-Serine [cytosol] + 0.144104 UTP [cytosol] + 2e-06 Biotin [cytosol] + 0.133508 CTP [cytosol] + 0.000223 Flavin adenine dinucleotide oxidized [cytosol] + 0.000341 Zinc [cytosol] + 0.026166 dTTP [cytosol] + 0.000323 nickel [cytosol] + 2.5e-05 Co2+ [cytosol] + 0.027017 dGTP [cytosol] + 0.195193 potassium [cytosol] + 48.6015 H2O [cytosol] + 0.215096 GTP [cytosol] + 0.094738 L-Histidine [cytosol] + 0.241055 L-Asparagine [cytosol] + 0.007808 Fe3+ [cytosol] + 5.5e-05 Undecaprenyl diphosphate [cytosol] + 0.00026 [4Fe-4S] iron-sulfur cluster [cytosol] + 0.017868 phosphatidylethanolamine (dihexadecanoyl, n-C16:0) [cytosol] + 0.290529 L-Isoleucine [cytosol] + 0.000223 5,10-Methylenetetrahydrofolate [cytosol] + 0.004338 Sulfate [cytosol] + 0.000576 Coenzyme A [cytosol] + 0.000691 Mn2+ [cytosol] + 0.000223 Pyridoxal 5'-phosphate [cytosol] + 0.000447 Nicotinamide adenine dinucleotide phosphate [cytosol] + 0.054154 phosphatidylethanolamine (dihexadec-9enoyl, n-C16:1) [cytosol] + 0.241055 L-Aspartate [cytosol] + 0.001831 Nicotinamide adenine dinucleotide [cytosol] + 0.513689 L-Alanine [cytosol] + 0.000223 Thiamine diphosphate [cytosol] + 0.26316 L-Glutamate [cytosol] + 0.09158 L-Cysteine [cytosol] + 0.005205 Calcium [cytosol] + 0.000223 Siroheme [cytosol] + 0.343161 L-Lysine [cytosol] + 0.000223 5,6,7,8-Tetrahydrofolate [cytosol] + 2.6e-05 [2Fe-2S] iron-sulfur cluster [cytosol] + 0.137896 L-Tyrosine [cytosol] + 0.423162 L-Valine [cytosol] + 0.000709 Cu2+ [cytosol] + 0.26316 L-Glutamine [cytosol] + 0.000122 bis-molybdopterin guanine dinucleotide [cytosol] + 0.045946 phosphatidylethanolamine (dihexadecanoyl, n-C16:0) [periplasm] + 0.02106 phosphatidylethanolamine (dihexadec-9enoyl, n-C16:1) [periplasm] + 0.253687 L-Threonine [cytosol] + 0.013013 Ammonium [cytosol] + 0.056843 L-Tryptophan [cytosol] + 0.026166 dATP [cytosol] + 0.185265 L-Phenylalanine [cytosol] + 0.005205 Chloride [cytosol] + 0.295792 L-Arginine [cytosol] + 0.221055 L-Proline [cytosol] + 0.006715 Fe2+ [cytosol] + 7e-06 Molybdate [cytosol] + 0.612638 Glycine [cytosol] + 0.027017 dCTP [cytosol] + 0.000223 2-Octaprenyl-6-hydroxyphenol [cytosol] + 0.019456 KDO(2)-lipid IV(A) [extracellular] + 0.000223 S-Adenosyl-L-methionine [cytosol] + 0.450531 L-Leucine [cytosol] + 0.013894 two disacharide linked murein units, pentapeptide crosslinked tetrapeptide (A2pm->D-ala) (middle of chain) [periplasm] + 0.008675 magnesium [cytosol] => 0.773903 Diphosphate [cytosol] + 53.95 ADP [cytosol] + 53.95 H+ [cytosol] + 53.9457 Phosphate [cytosol]